One subsystem of KBase model GCF_000699505.1, a genome-scale metabolic model of Rhodoluna lacicola: 16 reactions and 21 genes.
The model file names no subsystems; reactions are grouped by the subsystem or pathway that their identifiers have in BiGG, VMH, KEGG or MetaCyc, so a group may be only a fragment of its pathway.

1. D-Glyceraldehyde-3-phosphate:NAD+ oxidoreductase(phosphorylating), EC 1.2.1.12, 1.2.1.59
   NAD + Phosphate + Glyceraldehyde3-phosphate <-> NADH + H+ + 1,3-Bisphospho-D-glycerate  (cytosol)
   Genes: RHOLA_RS03860

2. ATP:3-phospho-D-glycerate 1-phosphotransferase, EC 2.7.2.3
   ATP + 3-Phosphoglycerate <-> ADP + 1,3-Bisphospho-D-glycerate  (cytosol)
   Genes: RHOLA_RS03865

3. (S)-Lactate:NAD+ oxidoreductase, EC 1.1.1.27
   NAD + L-Lactate <-> NADH + Pyruvate + H+  (cytosol)
   Genes: RHOLA_RS06425

4. ATP:pyruvate 2-O-phosphotransferase, EC 2.7.1.40
   ATP + Pyruvate <-> ADP + Phosphoenolpyruvate + H+  (cytosol)
   Genes: RHOLA_RS03795

5. 2-phospho-D-glycerate hydro-lyase (phosphoenolpyruvate-forming), EC 4.2.1.11
   2-Phospho-D-glycerate <-> H2O + Phosphoenolpyruvate  (cytosol)
   Genes: RHOLA_RS05010

6. pyruvate:thiamin diphosphate acetaldehydetransferase (decarboxylating), EC 1.2.4.1, 2.2.1.6, 4.1.1.1
   Pyruvate + TPP + H+ -> CO2 + 2-Hydroxyethyl-ThPP  (cytosol)
   Genes: (RHOLA_RS05385 and RHOLA_RS05380) or RHOLA_RS03245 or (RHOLA_RS06860 and RHOLA_RS06855)

7. 2-(alpha-Hydroxyethyl)thiamine diphosphate:lipoamide, EC 1.2.4.1
   Lipoamide + 2-Hydroxyethyl-ThPP <-> TPP + S-Acetyldihydrolipoamide  (cytosol)
   Genes: RHOLA_RS03245 or (RHOLA_RS06860 and RHOLA_RS06855)

8. rxn00544, EC 4.1.1.1
   2-Hydroxyethyl-ThPP -> TPP + Acetaldehyde  (cytosol)

9. Acetaldehyde:NAD+ oxidoreductase, EC 1.2.1.3, 1.2.1.5
   H2O + NAD + Acetaldehyde -> NADH + Acetate + 2 H+  (cytosol)
   Genes: RHOLA_RS00415 and RHOLA_RS01875

10. Acetate:CoA ligase (AMP-forming), EC 6.2.1.1
   ATP + CoA + Acetate <-> PPi + AMP + Acetyl-CoA + H+  (cytosol)
   Genes: RHOLA_RS01590

11. Ethanol:NAD+ oxidoreductase, EC 1.1.1.1, 1.1.1.71
   NAD + Ethanol <-> NADH + H+ + Acetaldehyde  (cytosol)
   Genes: RHOLA_RS00760 and RHOLA_RS00425

12. D-glyceraldehyde-3-phosphate aldose-ketose-isomerase, EC 5.3.1.1
   Glyceraldehyde3-phosphate <-> Glycerone-phosphate  (cytosol)
   Genes: RHOLA_RS04795 or RHOLA_RS03870

13. 2-Phospho-D-glycerate 2,3-phosphomutase, EC 5.4.2.1, 5.4.2.11, 5.4.2.12
   2-Phospho-D-glycerate <-> 3-Phosphoglycerate  (cytosol)
   Genes: RHOLA_RS04040 and RHOLA_RS01820

14. alpha-D-Glucose 1-phosphate 1,6-phosphomutase, EC 5.4.2.2, 5.4.2.5
   Glucose-1-phosphate <-> D-glucose-6-phosphate  (cytosol)
   Genes: RHOLA_RS00325

15. alpha-D-Glucose 6-phosphate ketol-isomerase, EC 5.1.3.15, 5.3.1.9
   D-glucose-6-phosphate <-> beta-D-Glucose 6-phosphate  (cytosol)
   Genes: RHOLA_RS03900

16. beta-D-Glucose 6-phosphate ketol-isomerase, EC 5.3.1.9
   beta-D-Glucose 6-phosphate <-> D-fructose-6-phosphate  (cytosol)
   Genes: RHOLA_RS03900

Subsystem: Glycolysis / Gluconeogenesis